Cardiolipin Biosynthesis CL(i-12:0/i-21:0/a-13:0/i-18:0)[rac] (SMP0529457)

Organism: Mus musculus
Category: Metabolite Pathway / Metabolic

Description:
Cardiolipin (CL) is an important component of the inner mitochondrial membrane where it constitutes about 20% of the total lipid composition. It is essential for the optimal function of numerous enzymes that are involved in mitochondrial energy metabolism (Wikipedia). Cardiolipin biosynthesis occurs mainly in the mitochondria, but there also exists an alternative synthesis route for CDP-diacylglycerol that takes place in the endoplasmic reticulum. This second route may supplement this pathway. All membrane-localized enzymes are coloured dark green in the image. First, dihydroxyacetone phosphate (or glycerone phosphate) from glycolysis is used by the cytosolic enzyme glycerol-3-phosphate dehydrogenase [NAD(+)] to synthesize sn-glycerol 3-phosphate. Second, the mitochondrial outer membrane enzyme glycerol-3-phosphate acyltransferase esterifies an acyl-group to the sn-1 position of sn-glycerol 3-phosphate to form 1-acyl-sn-glycerol 3-phosphate (lysophosphatidic acid or LPA). Third, the enzyme 1-acyl-sn-glycerol-3-phosphate acyltransferase converts LPA into phosphatidic acid (PA or 1,2-diacyl-sn-glycerol 3-phosphate) by esterifying an acyl-group to the sn-2 position of the glycerol backbone. PA is then transferred to the inner mitochondrial membrane to continue cardiolipin synthesis. Fourth, magnesium-dependent phosphatidate cytidylyltransferase catalyzes the conversion of PA into CDP-diacylglycerol. Fifth, CDP-diacylglycerol--glycerol-3-phosphate 3-phosphatidyltransferase synthesizes phosphatidylglycerophosphate (PGP). Sixth, phosphatidylglycerophosphatase and protein-tyrosine phosphatase dephosphorylates PGP to form phosphatidylglycerol (PG). Last, cardiolipin synthase catalyzes the synthesis of cardiolipin by transferring a phosphatidyl group from a second CDP-diacylglycerol to PG. It requires a divalent metal cation cofactor.

Reactions among these elements:
1. Dihydroxyacetone phosphate + NADH => Glycerol 3-phosphate + NAD; enzyme: Glycerol-3-phosphate dehydrogenase [NAD(+)], cytoplasmic (Gpd1)
2. Isododecanoyl-CoA + Glycerol 3-phosphate => Coenzyme A + LysoPA(i-12:0/0:0); enzyme: Glycerol-3-phosphate acyltransferase
3. LysoPA(i-12:0/0:0) + Isoheneicosanoyl-CoA => PA(i-12:0/i-21:0) + Coenzyme A; enzyme: 1-Acyl-sn-glycerol-3-phosphate acyltransferase epsilon
4. Cytidine triphosphate + PA(i-12:0/i-21:0) => Pyrophosphate + CDP-DG(i-12:0/i-21:0); enzyme: Phosphatidate cytidylyltransferase 2
5. CDP-DG(i-12:0/i-21:0) + Glycerol 3-phosphate => PGP(i-12:0/i-21:0) + Cytidine monophosphate; enzyme: CDP-diacylglycerol--glycerol-3-phosphate 3-phosphatidyltransferase, mitochondrial

Proteins:
Glycerol-3-phosphate dehydrogenase [NAD(+)], cytoplasmic (Gpd1, P13707); Glycerol-3-phosphate dehydrogenase [NAD(+)], cytoplasmic (Gpd1, Q5DTS5); 1-Acyl-sn-glycerol-3-phosphate acyltransferase epsilon (Agpat5, Q9D1E8); 1-acyl-sn-glycerol-3-phosphate acyltransferase epsilon (Agpat5, Q8CGN6); Phosphatidate cytidylyltransferase 2 (Cds2, Q99L43); Phosphatidate cytidylyltransferase 2 (Cds2, Q6NSU1); CDP-diacylglycerol--glycerol-3-phosphate 3-phosphatidyltransferase, mitochondrial (Pgs1, Q8BHF7); CDP-diacylglycerol--glycerol-3-phosphate 3-phosphatidyltransferase, mitochondrial (Pgs1, Q8R4R7); Phosphatidylglycerophosphatase and protein-tyrosine phosphatase 1 (Ptpmt1, Q66GT5); Phosphatidylglycerophosphatase and protein-tyrosine phosphatase 1 (Ptpmt1, Q9D622); Glycerol-3-phosphate acyltransferase; Cardiolipin synthase

Genes in the diagram:
Gpam, Crls1

Metabolites:
CDP-DG(a-13:0/i-18:0); CDP-DG(i-12:0/i-21:0); Coenzyme A; Cytidine monophosphate; Cytidine triphosphate; Dihydroxyacetone phosphate; Glycerol 3-phosphate; Hydrogen Ion; Isododecanoyl-CoA; Isoheneicosanoyl-CoA; LysoPA(i-12:0/0:0); NAD; NADH; PA(i-12:0/i-21:0); PG(16:0/16:0); PGP(i-12:0/i-21:0); Phosphate; Pyrophosphate; Water

References:
PMID 3027100, PMID 3755721, PMID 3015943, PMID 1721057, PMID 16682971, PMID 16141072